Carbapenem biosynthesis - Pseudomonas aeruginosa PA1
KEGG pathway paep00332
Organism: Pseudomonas aeruginosa PA1 (Prokaryotes > Bacteria > other Gammaproteobacteria > Pseudomonas)
The steps and any description are KEGG's general ones. This genome's genes are matched to them by orthology.
Class: Metabolism > Biosynthesis of other secondary metabolites

Carbapenems are broad-spectrum beta-lactam antibiotics, which are often considered as the antibiotics of last resort. A naturally occurring carbapenem, thienamycin, was first discovered in Streptomyces cattleya. This diagram shows how a simple carbapenem, carbapenem-3-carboxylate, is synthesized from malonyl-CoA and pyrroline-5-carboxylate. For structurally complex carbapenems, such as thienamycin, olivanic acid, epi-thienamycin and carbapenems of the OA-6129 group, uncertainty remains about the mechanism and timing for the inversion of the C-5 carbapenam bridgehead, the desaturation of the C-2/C-3 bond and the attachment of the C-2 and C-6 side chains.

Reactions
L-Glutamate => L-Glutamyl 5-phosphate. ATP + L-Glutamate <=> ADP + L-Glutamyl 5-phosphate (R00239, EC 2.7.2.11). Catalysed by glutamate 5-kinase: PA1S_24750.
L-Glutamyl 5-phosphate => L-Glutamate 5-semialdehyde. L-Glutamate 5-semialdehyde + Orthophosphate + NADP+ <=> L-Glutamyl 5-phosphate + NADPH + H+ (R03313, EC 1.2.1.41). Catalysed by glutamate-5-semialdehyde dehydrogenase: PA1S_04795.
